iEco1712_pan (laurashub/BMI206IndividualProject): Glycerophospholipid Metabolism (part 1 of 2)
Organism: an organism or community that the file does not name
225 reactions and 21 genes.

1. aldose reductase (acetol) (r_ALR4X)
   Acetol + H+ + Nicotinamide adenine dinucleotide - reduced => (R)-Propane-1,2-diol + Nicotinamide adenine dinucleotide  (cytosol)
   Genes: ABE3270

2. Glycerophosphodiester phosphodiesterase (Glycerophosphocholine) (r_GPDDA1), EC 3.1.4.46
   sn-Glycero-3-phosphocholine + H2O => Choline + Glycerol 3-phosphate + H+  (cytosol)
   Genes: ABE2c00

3. glycerol-3-phosphate acyltransferase (C12:0) (r_G3PAT120), EC 2.3.1.15
   Dodecanoyl-ACP (n-C12:0ACP) + Glycerol 3-phosphate => 1-dodecanoyl-sn-glycerol 3-phosphate + acyl carrier protein  (cytosol)
   Genes: ABE33b0

4. 1-tetradecanoyl-sn-glycerol 3-phosphate O-acyltransferase (n-C12:0) (r_AGPAT120), EC 2.3.1.51
   1-dodecanoyl-sn-glycerol 3-phosphate + Dodecanoyl-ACP (n-C12:0ACP) => acyl carrier protein + 1,2-didodecanoyl-sn-glycerol 3-phosphate  (cytosol)
   Genes: ABE26b6

5. CDP-diacylglycerol synthetase (n-C12:0) (r_DASYN120), EC 2.7.7.41
   CTP + H+ + 1,2-didodecanoyl-sn-glycerol 3-phosphate => CDP-1,2-didodecanoylglycerol + Diphosphate  (cytosol)
   Genes: ABE258

6. CDP-Diacylglycerol pyrophostatase (n-C12:0) (r_CDAPPA120), EC 3.6.1.26
   CDP-1,2-didodecanoylglycerol + H2O => CMP + 2 H+ + 1,2-didodecanoyl-sn-glycerol 3-phosphate  (cytosol)
   Genes: ABE31fd

7. Phosphatidate phosphatase (n-C12:0) (r_PAPA120), EC 3.1.3.4
   H2O + 1,2-didodecanoyl-sn-glycerol 3-phosphate => 1,2-Diacyl-sn-glycerol (didodecanoyl, n-C12:0) + Phosphate  (cytosol)
   Genes: ABE10c6

8. diacylglycerol kinase (n-C12:0) (r_DAGK120), EC 2.7.1.107
   1,2-Diacyl-sn-glycerol (didodecanoyl, n-C12:0) + ATP => ADP + H+ + 1,2-didodecanoyl-sn-glycerol 3-phosphate  (cytosol)
   Genes: ABE33b3

9. Phosphatidylglycerol synthase (n-C12:0) (r_PGSA120), EC 2.7.8.5
   CDP-1,2-didodecanoylglycerol + Glycerol 3-phosphate => CMP + H+ + Phosphatidylglycerophosphate (didodecanoyl, n-C12:0)  (cytosol)
   Genes: ABE18df

10. phosphatidylglycerol phosphate phosphatase (n-C14:0) (r_PGPP120), EC 3.1.3.27
   H2O + Phosphatidylglycerophosphate (didodecanoyl, n-C12:0) => Phosphatidylglycerol (didodecanoyl, n-C12:0) + Phosphate  (cytosol)
   Genes: (ABE10c6) or (ABE5ae)

11. Lysophospholipase L2 (acyltransferase, 2-acyl-glycerophosphoethanolamine, n-C12:0) (r_LPLIPAL2ATE120)
   2-Acyl-sn-glycero-3-phosphoethanolamine (n-C12:0) + Phosphatidylglycerol (didodecanoyl, n-C12:0) => acyl phosphatidylglycerol (n-C12:0) + sn-Glycero-3-phosphoethanolamine  (cytosol)
   Genes: ABE30ce

12. Glycerophosphodiester phosphodiesterase (Glycerophosphoethanolamine) (r_GPDDA2), EC 3.1.4.46
   sn-Glycero-3-phosphoethanolamine + H2O => Ethanolamine + Glycerol 3-phosphate + H+  (cytosol)
   Genes: ABE2c00

13. glycerol-3-phosphate acyltransferase (C14:0) (r_G3PAT140), EC 2.3.1.15
   Glycerol 3-phosphate + Myristoyl-ACP (n-C14:0ACP) => 1-tetradecanoyl-sn-glycerol 3-phosphate + acyl carrier protein  (cytosol)
   Genes: ABE33b0

14. 1-tetradecanoyl-sn-glycerol 3-phosphate O-acyltransferase (n-C14:0) (r_AGPAT140), EC 2.3.1.51
   1-tetradecanoyl-sn-glycerol 3-phosphate + Myristoyl-ACP (n-C14:0ACP) => acyl carrier protein + 1,2-ditetradecanoyl-sn-glycerol 3-phosphate  (cytosol)
   Genes: ABE26b6

15. CDP-diacylglycerol synthetase (n-C14:0) (r_DASYN140), EC 2.7.7.41
   CTP + H+ + 1,2-ditetradecanoyl-sn-glycerol 3-phosphate => CDP-1,2-ditetradecanoylglycerol + Diphosphate  (cytosol)
   Genes: ABE258

16. CDP-Diacylglycerol pyrophostatase (n-C14:0) (r_CDAPPA140), EC 3.6.1.26
   CDP-1,2-ditetradecanoylglycerol + H2O => CMP + 2 H+ + 1,2-ditetradecanoyl-sn-glycerol 3-phosphate  (cytosol)
   Genes: ABE31fd

17. Phosphatidate phosphatase (n-C14:0) (r_PAPA140), EC 3.1.3.4
   H2O + 1,2-ditetradecanoyl-sn-glycerol 3-phosphate => 1,2-Diacyl-sn-glycerol (ditetradecanoyl, n-C14:0) + Phosphate  (cytosol)
   Genes: ABE10c6

18. diacylglycerol kinase (n-C14:0) (r_DAGK140), EC 2.7.1.107
   1,2-Diacyl-sn-glycerol (ditetradecanoyl, n-C14:0) + ATP => ADP + H+ + 1,2-ditetradecanoyl-sn-glycerol 3-phosphate  (cytosol)
   Genes: ABE33b3

19. Phosphatidylglycerol synthase (n-C14:0) (r_PGSA140), EC 2.7.8.5
   CDP-1,2-ditetradecanoylglycerol + Glycerol 3-phosphate => CMP + H+ + Phosphatidylglycerophosphate (ditetradecanoyl, n-C14:0)  (cytosol)
   Genes: ABE18df

20. phosphatidylglycerol phosphate phosphatase (n-C14:0) (r_PGPP140), EC 3.1.3.27
   H2O + Phosphatidylglycerophosphate (ditetradecanoyl, n-C14:0) => Phosphatidylglycerol (ditetradecanoyl, n-C14:0) + Phosphate  (cytosol)
   Genes: (ABE5ae) or (ABE10c6)

21. Lysophospholipase L2 (acyltransferase, 2-acyl-glycerophosphoethanolamine, n-C14:0) (r_LPLIPAL2ATE140)
   2-Acyl-sn-glycero-3-phosphoethanolamine (n-C14:0) + Phosphatidylglycerol (ditetradecanoyl, n-C14:0) => acyl phosphatidylglycerol (n-C14:0) + sn-Glycero-3-phosphoethanolamine  (cytosol)
   Genes: ABE30ce

22. Lysophospholipase L2 (acyltransferase, 2-acyl-glycerophosphoglycerol, n-C14:0) (r_LPLIPAL2ATG140)
   2-Acyl-sn-glycero-3-phosphoglycerol (n-C14:0) + Phosphatidylglycerol (ditetradecanoyl, n-C14:0) => acyl phosphatidylglycerol (n-C14:0) + Glycerophosphoglycerol  (cytosol)
   Genes: ABE30ce

23. Glycerophosphodiester phosphodiesterase (Glycerophosphoglycerol) (r_GPDDA4), EC 3.1.4.46
   Glycerophosphoglycerol + H2O => Glycerol 3-phosphate + Glycerol + H+  (cytosol)
   Genes: ABE2c00

24. glycerol-3-phosphate acyltransferase (C14:1) (r_G3PAT141), EC 2.3.1.15
   Glycerol 3-phosphate + cis-tetradec-7-enoyl-[acyl-carrier protein] (n-C14:1) => 1-tetradec-7-enoyl-sn-glycerol 3-phosphate + acyl carrier protein  (cytosol)
   Genes: ABE33b0

25. 1-tetradec-7-enoyl-sn-glycerol 3-phosphate O-acyltransferase (n-C14:1) (r_AGPAT141), EC 2.3.1.51
   1-tetradec-7-enoyl-sn-glycerol 3-phosphate + cis-tetradec-7-enoyl-[acyl-carrier protein] (n-C14:1) => acyl carrier protein + 1,2-ditetradec-7-enoyl-sn-glycerol 3-phosphate  (cytosol)
   Genes: ABE26b6

26. CDP-diacylglycerol synthetase (n-C14:1) (r_DASYN141), EC 2.7.7.41
   CTP + H+ + 1,2-ditetradec-7-enoyl-sn-glycerol 3-phosphate => CDP-1,2-ditetradec-7-enoylglycerol + Diphosphate  (cytosol)
   Genes: ABE258

27. CDP-Diacylglycerol pyrophostatase (n-C14:1) (r_CDAPPA141), EC 3.6.1.26
   CDP-1,2-ditetradec-7-enoylglycerol + H2O => CMP + 2 H+ + 1,2-ditetradec-7-enoyl-sn-glycerol 3-phosphate  (cytosol)
   Genes: ABE31fd

28. Phosphatidate phosphatase (n-C14:1) (r_PAPA141), EC 3.1.3.4
   H2O + 1,2-ditetradec-7-enoyl-sn-glycerol 3-phosphate => 1,2-Diacyl-sn-glycerol (ditetradec-7-enoyl, n-C14:1) + Phosphate  (cytosol)
   Genes: ABE10c6

29. diacylglycerol kinase (n-C14:1) (r_DAGK141), EC 2.7.1.107
   1,2-Diacyl-sn-glycerol (ditetradec-7-enoyl, n-C14:1) + ATP => ADP + H+ + 1,2-ditetradec-7-enoyl-sn-glycerol 3-phosphate  (cytosol)
   Genes: ABE33b3

30. Phosphatidylglycerol synthase (n-C14:1) (r_PGSA141), EC 2.7.8.5
   CDP-1,2-ditetradec-7-enoylglycerol + Glycerol 3-phosphate => CMP + H+ + Phosphatidylglycerophosphate (ditetradec-7-enoyl, n-C14:1)  (cytosol)
   Genes: ABE18df

31. phosphatidylglycerol phosphate phosphatase (n-C14:1) (r_PGPP141), EC 3.1.3.27
   H2O + Phosphatidylglycerophosphate (ditetradec-7-enoyl, n-C14:1) => Phosphatidylglycerol (ditetradec-7-enoyl, n-C14:1) + Phosphate  (cytosol)
   Genes: (ABE10c6) or (ABE5ae)

32. Lysophospholipase L2 (acyltransferase, 2-acyl-glycerophosphoethanolamine, n-C14:1) (r_LPLIPAL2ATE141)
   2-Acyl-sn-glycero-3-phosphoethanolamine (n-C14:1) + Phosphatidylglycerol (ditetradec-7-enoyl, n-C14:1) => acyl phosphatidylglycerol (n-C14:1) + sn-Glycero-3-phosphoethanolamine  (cytosol)
   Genes: ABE30ce

33. Lysophospholipase L2 (acyltransferase, 2-acyl-glycerophosphoglycerol, n-C14:1) (r_LPLIPAL2ATG141)
   2-Acyl-sn-glycero-3-phosphoglycerol (n-C14:1) + Phosphatidylglycerol (ditetradec-7-enoyl, n-C14:1) => acyl phosphatidylglycerol (n-C14:1) + Glycerophosphoglycerol  (cytosol)
   Genes: ABE30ce

34. Phosphatidylserine syntase (n-C14:1) (r_PSSA141), EC 2.7.8.8
   CDP-1,2-ditetradec-7-enoylglycerol + L-Serine => CMP + H+ + phosphatidylserine (ditetradec-7-enoyl, n-C14:1)  (cytosol)
   Genes: ABE213e

35. Phosphatidylserine decarboxylase (n-C14:1) (r_PSD141), EC 4.1.1.65
   H+ + phosphatidylserine (ditetradec-7-enoyl, n-C14:1) => CO2 + phosphatidylethanolamine (ditetradec-7-enoyl, n-C14:1)  (cytosol)
   Genes: ABE3537

36. glycerol-3-phosphate acyltransferase (C16:0) (r_G3PAT160), EC 2.3.1.15
   Glycerol 3-phosphate + Palmitoyl-ACP (n-C16:0ACP) => 1-hexadecanoyl-sn-glycerol 3-phosphate + acyl carrier protein  (cytosol)
   Genes: ABE33b0

37. 1-hexadecanoyl-sn-glycerol 3-phosphate O-acyltransferase (n-C16:0) (r_AGPAT160), EC 2.3.1.51
   1-hexadecanoyl-sn-glycerol 3-phosphate + Palmitoyl-ACP (n-C16:0ACP) => acyl carrier protein + 1,2-dihexadecanoyl-sn-glycerol 3-phosphate  (cytosol)
   Genes: ABE26b6

38. CDP-diacylglycerol synthetase (n-C16:0) (r_DASYN160), EC 2.7.7.41
   CTP + H+ + 1,2-dihexadecanoyl-sn-glycerol 3-phosphate => CDP-1,2-dihexadecanoylglycerol + Diphosphate  (cytosol)
   Genes: ABE258

39. CDP-Diacylglycerol pyrophostatase (n-C16:0) (r_CDAPPA160), EC 3.6.1.26
   CDP-1,2-dihexadecanoylglycerol + H2O => CMP + 2 H+ + 1,2-dihexadecanoyl-sn-glycerol 3-phosphate  (cytosol)
   Genes: ABE31fd

40. Phosphatidate phosphatase (n-C16:0) (r_PAPA160), EC 3.1.3.4
   H2O + 1,2-dihexadecanoyl-sn-glycerol 3-phosphate => 1,2-Diacyl-sn-glycerol (dihexadecanoyl, n-C16:0) + Phosphate  (cytosol)
   Genes: ABE10c6

41. diacylglycerol kinase (n-C16:0) (r_DAGK160), EC 2.7.1.107
   1,2-Diacyl-sn-glycerol (dihexadecanoyl, n-C16:0) + ATP => ADP + H+ + 1,2-dihexadecanoyl-sn-glycerol 3-phosphate  (cytosol)
   Genes: ABE33b3

42. Phosphatidylglycerol synthase (n-C16:0) (r_PGSA160), EC 2.7.8.5
   CDP-1,2-dihexadecanoylglycerol + Glycerol 3-phosphate => CMP + H+ + Phosphatidylglycerophosphate (dihexadecanoyl, n-C16:0)  (cytosol)
   Genes: ABE18df

43. phosphatidylglycerol phosphate phosphatase (n-C16:0) (r_PGPP160), EC 3.1.3.27
   H2O + Phosphatidylglycerophosphate (dihexadecanoyl, n-C16:0) => Phosphatidylglycerol (dihexadecanoyl, n-C16:0) + Phosphate  (cytosol)
   Genes: (ABE5ae) or (ABE10c6)

44. Lysophospholipase L2 (acyltransferase, 2-acyl-glycerophosphoethanolamine, n-C16:0) (r_LPLIPAL2ATE160)
   2-Acyl-sn-glycero-3-phosphoethanolamine (n-C16:0) + Phosphatidylglycerol (dihexadecanoyl, n-C16:0) => acyl phosphatidylglycerol (n-C16:0) + sn-Glycero-3-phosphoethanolamine  (cytosol)
   Genes: ABE30ce

45. Lysophospholipase L2 (acyltransferase, 2-acyl-glycerophosphoglycerol, n-C16:0) (r_LPLIPAL2ATG160)
   2-Acyl-sn-glycero-3-phosphoglycerol (n-C16:0) + Phosphatidylglycerol (dihexadecanoyl, n-C16:0) => acyl phosphatidylglycerol (n-C16:0) + Glycerophosphoglycerol  (cytosol)
   Genes: ABE30ce

46. Phosphatidylserine syntase (n-C16:0) (r_PSSA160), EC 2.7.8.8
   CDP-1,2-dihexadecanoylglycerol + L-Serine => CMP + H+ + phosphatidylserine (dihexadecanoyl, n-C16:0)  (cytosol)
   Genes: ABE213e

47. Phosphatidylserine decarboxylase (n-C16:0) (r_PSD160), EC 4.1.1.65
   H+ + phosphatidylserine (dihexadecanoyl, n-C16:0) => CO2 + phosphatidylethanolamine (dihexadecanoyl, n-C16:0)  (cytosol)
   Genes: ABE3537

48. glycerol-3-phosphate acyltransferase (C16:1) (r_G3PAT161), EC 2.3.1.15
   Glycerol 3-phosphate + cis-hexadec-9-enoyl-[acyl-carrier protein] (n-C16:1) => 1-hexadec-9-enoyl-sn-glycerol 3-phosphate + acyl carrier protein  (cytosol)
   Genes: ABE33b0

49. 1-hexadec-7-enoyl-sn-glycerol 3-phosphate O-acyltransferase (n-C16:1) (r_AGPAT161), EC 2.3.1.51
   1-hexadec-9-enoyl-sn-glycerol 3-phosphate + cis-hexadec-9-enoyl-[acyl-carrier protein] (n-C16:1) => acyl carrier protein + 1,2-dihexadec-9-enoyl-sn-glycerol 3-phosphate  (cytosol)
   Genes: ABE26b6

50. CDP-diacylglycerol synthetase (n-C16:1) (r_DASYN161), EC 2.7.7.41
   CTP + H+ + 1,2-dihexadec-9-enoyl-sn-glycerol 3-phosphate => CDP-1,2-dihexadec-9-enoylglycerol + Diphosphate  (cytosol)
   Genes: ABE258

51. CDP-Diacylglycerol pyrophostatase (n-C16:1) (r_CDAPPA161), EC 3.6.1.26
   CDP-1,2-dihexadec-9-enoylglycerol + H2O => CMP + 2 H+ + 1,2-dihexadec-9-enoyl-sn-glycerol 3-phosphate  (cytosol)
   Genes: ABE31fd

52. Phosphatidate phosphatase (n-C16:1) (r_PAPA161), EC 3.1.3.4
   H2O + 1,2-dihexadec-9-enoyl-sn-glycerol 3-phosphate => 1,2-Diacyl-sn-glycerol (dihexadec-9-enoyl, n-C16:1) + Phosphate  (cytosol)
   Genes: ABE10c6

53. diacylglycerol kinase (n-C16:1) (r_DAGK161), EC 2.7.1.107
   1,2-Diacyl-sn-glycerol (dihexadec-9-enoyl, n-C16:1) + ATP => ADP + H+ + 1,2-dihexadec-9-enoyl-sn-glycerol 3-phosphate  (cytosol)
   Genes: ABE33b3

54. Phosphatidylglycerol synthase (n-C16:1) (r_PGSA161), EC 2.7.8.5
   CDP-1,2-dihexadec-9-enoylglycerol + Glycerol 3-phosphate => CMP + H+ + Phosphatidylglycerophosphate (dihexadec-9-enoyl, n-C16:1)  (cytosol)
   Genes: ABE18df

55. phosphatidylglycerol phosphate phosphatase (n-C16:1) (r_PGPP161), EC 3.1.3.27
   H2O + Phosphatidylglycerophosphate (dihexadec-9-enoyl, n-C16:1) => Phosphatidylglycerol (dihexadec-9-enoyl, n-C16:1) + Phosphate  (cytosol)
   Genes: (ABE5ae) or (ABE10c6)

56. cyclopropane fatty acid synthase (Phosphatidylglycerol, n-C16:0) (r_CFAS160G), EC 2.1.1.79
   2 S-Adenosyl-L-methionine + Phosphatidylglycerol (dihexadec-9-enoyl, n-C16:1) => 2 S-Adenosyl-L-homocysteine + cyclopropane phosphatidylglycerol (dihexadec-9,10-cyclo-anoyl, n-C16:0 cyclo) + 2 H+  (cytosol)
   Genes: ABE15b3

57. Lysophospholipase L2 (acyltransferase, 2-acyl-glycerophosphoethanolamine, n-C16:1) (r_LPLIPAL2ATE161)
   2-Acyl-sn-glycero-3-phosphoethanolamine (n-C16:1) + Phosphatidylglycerol (dihexadec-9-enoyl, n-C16:1) => acyl phosphatidylglycerol (n-C16:1) + sn-Glycero-3-phosphoethanolamine  (cytosol)
   Genes: ABE30ce

58. Lysophospholipase L2 (acyltransferase, 2-acyl-glycerophosphoglycerol, n-C16:1) (r_LPLIPAL2ATG161)
   2-Acyl-sn-glycero-3-phosphoglycerol (n-C16:1) + Phosphatidylglycerol (dihexadec-9-enoyl, n-C16:1) => acyl phosphatidylglycerol (n-C16:1) + Glycerophosphoglycerol  (cytosol)
   Genes: ABE30ce

59. Phosphatidylserine syntase (n-C16:1) (r_PSSA161), EC 2.7.8.8
   CDP-1,2-dihexadec-9-enoylglycerol + L-Serine => CMP + H+ + phosphatidylserine (dihexadec-9-enoyl, n-C16:1)  (cytosol)
   Genes: ABE213e

60. Phosphatidylserine decarboxylase (n-C16:1) (r_PSD161), EC 4.1.1.65
   H+ + phosphatidylserine (dihexadec-9-enoyl, n-C16:1) => CO2 + phosphatidylethanolamine (dihexadec-9enoyl, n-C16:1)  (cytosol)
   Genes: ABE3537

61. cyclopropane fatty acid synthase (Phosphatidylethanolamine, n-C16:0) (r_CFAS160E), EC 2.1.1.79
   2 S-Adenosyl-L-methionine + phosphatidylethanolamine (dihexadec-9enoyl, n-C16:1) => 2 S-Adenosyl-L-homocysteine + cyclopropane phosphatidylethanolamine (dihexadec-9,10-cyclo-anoyl, n-C16:0 cyclo) + 2 H+  (cytosol)
   Genes: ABE15b3

62. glycerol-3-phosphate acyltransferase (C18:0) (r_G3PAT180), EC 2.3.1.15
   Glycerol 3-phosphate + Octadecanoyl-ACP (n-C18:0ACP) => 1-octadecanoyl-sn-glycerol 3-phosphate + acyl carrier protein  (cytosol)
   Genes: ABE33b0

63. 1-octadecanoyl-sn-glycerol 3-phosphate O-acyltransferase (n-C18:0) (r_AGPAT180), EC 2.3.1.51
   1-octadecanoyl-sn-glycerol 3-phosphate + Octadecanoyl-ACP (n-C18:0ACP) => acyl carrier protein + 1,2-dioctadecanoyl-sn-glycerol 3-phosphate  (cytosol)
   Genes: ABE26b6

64. CDP-diacylglycerol synthetase (n-C18:0) (r_DASYN180), EC 2.7.7.41
   CTP + H+ + 1,2-dioctadecanoyl-sn-glycerol 3-phosphate => CDP-1,2-dioctadecanoylglycerol + Diphosphate  (cytosol)
   Genes: ABE258

65. CDP-Diacylglycerol pyrophostatase (n-C18:0) (r_CDAPPA180), EC 3.6.1.26
   CDP-1,2-dioctadecanoylglycerol + H2O => CMP + 2 H+ + 1,2-dioctadecanoyl-sn-glycerol 3-phosphate  (cytosol)
   Genes: ABE31fd

66. Phosphatidate phosphatase (n-C18:0) (r_PAPA180), EC 3.1.3.4
   H2O + 1,2-dioctadecanoyl-sn-glycerol 3-phosphate => 1,2-Diacyl-sn-glycerol (dioctadecanoyl, n-C18:0) + Phosphate  (cytosol)
   Genes: ABE10c6

67. diacylglycerol kinase (n-C18:0) (r_DAGK180), EC 2.7.1.107
   1,2-Diacyl-sn-glycerol (dioctadecanoyl, n-C18:0) + ATP => ADP + H+ + 1,2-dioctadecanoyl-sn-glycerol 3-phosphate  (cytosol)
   Genes: ABE33b3

68. Phosphatidylglycerol synthase (n-C18:0) (r_PGSA180), EC 2.7.8.5
   CDP-1,2-dioctadecanoylglycerol + Glycerol 3-phosphate => CMP + H+ + Phosphatidylglycerophosphate (dioctadecanoyl, n-C18:0)  (cytosol)
   Genes: ABE18df

69. phosphatidylglycerol phosphate phosphatase (n-C18:0) (r_PGPP180), EC 3.1.3.27
   H2O + Phosphatidylglycerophosphate (dioctadecanoyl, n-C18:0) => Phosphatidylglycerol (dioctadecanoyl, n-C18:0) + Phosphate  (cytosol)
   Genes: (ABE10c6) or (ABE5ae)

70. Lysophospholipase L2 (acyltransferase, 2-acyl-glycerophosphoethanolamine, n-C18:0) (r_LPLIPAL2ATE180)
   2-Acyl-sn-glycero-3-phosphoethanolamine (n-C18:0) + Phosphatidylglycerol (dioctadecanoyl, n-C18:0) => acyl phosphatidylglycerol (n-C18:0) + sn-Glycero-3-phosphoethanolamine  (cytosol)
   Genes: ABE30ce

71. Lysophospholipase L2 (acyltransferase, 2-acyl-glycerophosphoglycerol, n-C18:0) (r_LPLIPAL2ATG180)
   2-Acyl-sn-glycero-3-phosphoglycerol (n-C18:0) + Phosphatidylglycerol (dioctadecanoyl, n-C18:0) => acyl phosphatidylglycerol (n-C18:0) + Glycerophosphoglycerol  (cytosol)
   Genes: ABE30ce

72. Phosphatidylserine syntase (n-C18:0) (r_PSSA180), EC 2.7.8.8
   CDP-1,2-dioctadecanoylglycerol + L-Serine => CMP + H+ + phosphatidylserine (dioctadecanoyl, n-C18:0)  (cytosol)
   Genes: ABE213e

73. Phosphatidylserine decarboxylase (n-C18:0) (r_PSD180), EC 4.1.1.65
   H+ + phosphatidylserine (dioctadecanoyl, n-C18:0) => CO2 + phosphatidylethanolamine (dioctadecanoyl, n-C18:0)  (cytosol)
   Genes: ABE3537

74. glycerol-3-phosphate acyltransferase (C18:1) (r_G3PAT181), EC 2.3.1.15
   Glycerol 3-phosphate + cis-octadec-11-enoyl-(acyl-carrier protein) (n-C18:1) => 1-octadec-11-enoyl-sn-glycerol 3-phosphate + acyl carrier protein  (cytosol)
   Genes: ABE33b0

75. 1-octadec-7-enoyl-sn-glycerol 3-phosphate O-acyltransferase (n-C18:1) (r_AGPAT181), EC 2.3.1.51
   1-octadec-11-enoyl-sn-glycerol 3-phosphate + cis-octadec-11-enoyl-(acyl-carrier protein) (n-C18:1) => acyl carrier protein + 1,2-dioctadec-11-enoyl-sn-glycerol 3-phosphate  (cytosol)
   Genes: ABE26b6

76. CDP-diacylglycerol synthetase (n-C18:1) (r_DASYN181), EC 2.7.7.41
   CTP + H+ + 1,2-dioctadec-11-enoyl-sn-glycerol 3-phosphate => CDP-1,2-dioctadec-11-enoylglycerol + Diphosphate  (cytosol)
   Genes: ABE258

77. CDP-Diacylglycerol pyrophostatase (n-C18:1) (r_CDAPPA181), EC 3.6.1.26
   CDP-1,2-dioctadec-11-enoylglycerol + H2O => CMP + 2 H+ + 1,2-dioctadec-11-enoyl-sn-glycerol 3-phosphate  (cytosol)
   Genes: ABE31fd

78. Phosphatidate phosphatase (n-C18:1) (r_PAPA181), EC 3.1.3.4
   H2O + 1,2-dioctadec-11-enoyl-sn-glycerol 3-phosphate => 1,2-Diacyl-sn-glycerol (dioctadec-11-enoyl, n-C18:1) + Phosphate  (cytosol)
   Genes: ABE10c6

79. diacylglycerol kinase (n-C18:1) (r_DAGK181), EC 2.7.1.107
   1,2-Diacyl-sn-glycerol (dioctadec-11-enoyl, n-C18:1) + ATP => ADP + H+ + 1,2-dioctadec-11-enoyl-sn-glycerol 3-phosphate  (cytosol)
   Genes: ABE33b3

80. Phosphatidylglycerol synthase (n-C18:1) (r_PGSA181), EC 2.7.8.5
   CDP-1,2-dioctadec-11-enoylglycerol + Glycerol 3-phosphate => CMP + H+ + Phosphatidylglycerophosphate (dioctadec-11-enoyl, n-C18:1)  (cytosol)
   Genes: ABE18df

81. phosphatidylglycerol phosphate phosphatase (n-C18:1) (r_PGPP181), EC 3.1.3.27
   H2O + Phosphatidylglycerophosphate (dioctadec-11-enoyl, n-C18:1) => Phosphatidylglycerol (dioctadec-11-enoyl, n-C18:1) + Phosphate  (cytosol)
   Genes: (ABE5ae) or (ABE10c6)

82. cyclopropane fatty acid synthase (Phosphatidylglycerol, n-C18:0) (r_CFAS180G), EC 2.1.1.79
   2 S-Adenosyl-L-methionine + Phosphatidylglycerol (dioctadec-11-enoyl, n-C18:1) => 2 S-Adenosyl-L-homocysteine + cyclopropane phosphatidylglycerol (dioctadec-11,12-cyclo-anoyl, n-C18:0 cyclo) + 2 H+  (cytosol)
   Genes: ABE15b3

83. Lysophospholipase L2 (acyltransferase, 2-acyl-glycerophosphoethanolamine, n-C18:1) (r_LPLIPAL2ATE181)
   2-Acyl-sn-glycero-3-phosphoethanolamine (n-C18:1) + Phosphatidylglycerol (dioctadec-11-enoyl, n-C18:1) => acyl phosphatidylglycerol (n-C18:1) + sn-Glycero-3-phosphoethanolamine  (cytosol)
   Genes: ABE30ce

84. Lysophospholipase L2 (acyltransferase, 2-acyl-glycerophosphoglycerol, n-C18:1) (r_LPLIPAL2ATG181)
   2-Acyl-sn-glycero-3-phosphoglycerol (n-C18:1) + Phosphatidylglycerol (dioctadec-11-enoyl, n-C18:1) => acyl phosphatidylglycerol (n-C18:1) + Glycerophosphoglycerol  (cytosol)
   Genes: ABE30ce

85. Phosphatidylserine syntase (n-C18:1) (r_PSSA181), EC 2.7.8.8
   CDP-1,2-dioctadec-11-enoylglycerol + L-Serine => CMP + H+ + phosphatidylserine (dioctadec-11-enoyl, n-C18:1)  (cytosol)
   Genes: ABE213e

86. Phosphatidylserine decarboxylase (n-C18:1) (r_PSD181), EC 4.1.1.65
   H+ + phosphatidylserine (dioctadec-11-enoyl, n-C18:1) => CO2 + phosphatidylethanolamine (dioctadec-11-enoyl, n-C18:1)  (cytosol)
   Genes: ABE3537

87. cyclopropane fatty acid synthase (Phosphatidylethanolamine, n-C18:0) (r_CFAS180E), EC 2.1.1.79
   2 S-Adenosyl-L-methionine + phosphatidylethanolamine (dioctadec-11-enoyl, n-C18:1) => 2 S-Adenosyl-L-homocysteine + cyclopropane phosphatidylethanolamine (dioctadec-11,12-cyclo-anoyl, n-C18:0 cyclo) + 2 H+  (cytosol)
   Genes: ABE15b3

88. Phosphatidylserine syntase (n-C14:0) (r_PSSA140), EC 2.7.8.8
   CDP-1,2-ditetradecanoylglycerol + L-Serine => CMP + H+ + phosphatidylserine (ditetradecanoyl, n-C14:0)  (cytosol)
   Genes: ABE213e

89. Phosphatidylserine decarboxylase (n-C14:0) (r_PSD140), EC 4.1.1.65
   H+ + phosphatidylserine (ditetradecanoyl, n-C14:0) => CO2 + phosphatidylethanolamine (ditetradecanoyl, n-C14:0)  (cytosol)
   Genes: ABE3537

90. Lysophospholipase L2 (acyltransferase, 2-acyl-glycerophosphoglycerol, n-C12:0) (r_LPLIPAL2ATG120)
   2-Acyl-sn-glycero-3-phosphoglycerol (n-C12:0) + Phosphatidylglycerol (didodecanoyl, n-C12:0) => acyl phosphatidylglycerol (n-C12:0) + Glycerophosphoglycerol  (cytosol)
   Genes: ABE30ce

91. Phosphatidylserine syntase (n-C12:0) (r_PSSA120), EC 2.7.8.8
   CDP-1,2-didodecanoylglycerol + L-Serine => CMP + H+ + phosphatidylserine (didodecanoyl, n-C12:0)  (cytosol)
   Genes: ABE213e

92. Phosphatidylserine decarboxylase (n-C12:0) (r_PSD120), EC 4.1.1.65
   H+ + phosphatidylserine (didodecanoyl, n-C12:0) => CO2 + phosphatidylethanolamine (didodecanoyl, n-C12:0)  (cytosol)
   Genes: ABE3537

93. Glycerophosphodiester phosphodiesterase (Glycerophosphocholine) (r_GPDDA1PP), EC 3.1.4.46
   sn-Glycero-3-phosphocholine + H2O => Choline + Glycerol 3-phosphate + H+  (periplasm)
   Genes: ABE1ce7

94. Glycerophosphodiester phosphodiesterase (Glycerophosphoserine) (r_GPDDA3), EC 3.1.4.46
   Glycerophosphoserine + H2O => Glycerol 3-phosphate + H+ + L-Serine  (cytosol)
   Genes: ABE2c00

95. Glycerophosphodiester phosphodiesterase (Glycerophosphoserine) (r_GPDDA3PP), EC 3.1.4.46
   Glycerophosphoserine + H2O => Glycerol 3-phosphate + H+ + L-Serine  (periplasm)
   Genes: ABE1ce7

96. Glycerophosphodiester phosphodiesterase (Glycerophosphoinositol) (r_GPDDA5), EC 3.1.4.46
   sn-Glycero-3-phospho-1-inositol + H2O => Glycerol 3-phosphate + H+ + myo-Inositol  (cytosol)
   Genes: ABE2c00

97. Glycerophosphodiester phosphodiesterase (Glycerophosphoinositol) (r_GPDDA5PP), EC 3.1.4.46
   sn-Glycero-3-phospho-1-inositol + H2O => Glycerol 3-phosphate + H+ + myo-Inositol  (periplasm)
   Genes: ABE1ce7

98. Lysophospholipase L2 (2-acylglycerophosphotidate, n-C12:0) (r_LPLIPAL2A120), EC 3.1.1.5
   2-dodecanoyl-sn-glycerol 3-phosphate + H2O => Dodecanoate (n-C12:0) + Glycerol 3-phosphate + 2 H+  (cytosol)
   Genes: ABE30ce

99. 2-acyl-glycerophospho-ethanolamine acyltransferase (n-C12:0) (r_2AGPEAT120), EC 2.3.1.40
   2-Acyl-sn-glycero-3-phosphoethanolamine (n-C12:0) + ATP + Dodecanoate (n-C12:0) => AMP + phosphatidylethanolamine (didodecanoyl, n-C12:0) + Diphosphate  (cytosol)
   Genes: ABE2456

100. 2-acyl-glycerophospho-glycerol acyltransferase (n-C12:0) (r_2AGPGAT120), EC 2.3.1.40
   2-Acyl-sn-glycero-3-phosphoglycerol (n-C12:0) + ATP + Dodecanoate (n-C12:0) => AMP + Phosphatidylglycerol (didodecanoyl, n-C12:0) + Diphosphate  (cytosol)
   Genes: ABE2456

101. Lysophospholipase L2 (2-acylglycerophosphotidate, n-C14:0) (r_LPLIPAL2A140), EC 3.1.1.5
   2-tetradecanoyl-sn-glycerol 3-phosphate + H2O => Glycerol 3-phosphate + 2 H+ + tetradecanoate (n-C14:0)  (cytosol)
   Genes: ABE30ce

102. 2-acyl-glycerophospho-ethanolamine acyltransferase (n-C14:0) (r_2AGPEAT140), EC 2.3.1.40
   2-Acyl-sn-glycero-3-phosphoethanolamine (n-C14:0) + ATP + tetradecanoate (n-C14:0) => AMP + phosphatidylethanolamine (ditetradecanoyl, n-C14:0) + Diphosphate  (cytosol)
   Genes: ABE2456

103. 2-acyl-glycerophospho-glycerol acyltransferase (n-C14:0) (r_2AGPGAT140), EC 2.3.1.40
   2-Acyl-sn-glycero-3-phosphoglycerol (n-C14:0) + ATP + tetradecanoate (n-C14:0) => AMP + Phosphatidylglycerol (ditetradecanoyl, n-C14:0) + Diphosphate  (cytosol)
   Genes: ABE2456

104. Lysophospholipase L2 (2-acylglycerophosphotidate, n-C14:1) (r_LPLIPAL2A141), EC 3.1.1.5
   2-tetradec-7-enoyl-sn-glycerol 3-phosphate + H2O => Glycerol 3-phosphate + 2 H+ + tetradecenoate (n-C14:1)  (cytosol)
   Genes: ABE30ce

105. 2-acyl-glycerophospho-ethanolamine acyltransferase (n-C14:1) (r_2AGPEAT141), EC 2.3.1.40
   2-Acyl-sn-glycero-3-phosphoethanolamine (n-C14:1) + ATP + tetradecenoate (n-C14:1) => AMP + phosphatidylethanolamine (ditetradec-7-enoyl, n-C14:1) + Diphosphate  (cytosol)
   Genes: ABE2456

106. 2-acyl-glycerophospho-glycerol acyltransferase (n-C14:1) (r_2AGPGAT141), EC 2.3.1.40
   2-Acyl-sn-glycero-3-phosphoglycerol (n-C14:1) + ATP + tetradecenoate (n-C14:1) => AMP + Phosphatidylglycerol (ditetradec-7-enoyl, n-C14:1) + Diphosphate  (cytosol)
   Genes: ABE2456

107. Lysophospholipase L2 (2-acylglycerophosphotidate, n-C16:0) (r_LPLIPAL2A160), EC 3.1.1.5
   2-hexadecanoyl-sn-glycerol 3-phosphate + H2O => Glycerol 3-phosphate + 2 H+ + Hexadecanoate (n-C16:0)  (cytosol)
   Genes: ABE30ce

108. 2-acyl-glycerophospho-ethanolamine acyltransferase (n-C16:0) (r_2AGPEAT160), EC 2.3.1.40
   2-Acyl-sn-glycero-3-phosphoethanolamine (n-C16:0) + ATP + Hexadecanoate (n-C16:0) => AMP + phosphatidylethanolamine (dihexadecanoyl, n-C16:0) + Diphosphate  (cytosol)
   Genes: ABE2456

109. 2-acyl-glycerophospho-glycerol acyltransferase (n-C16:0) (r_2AGPGAT160), EC 2.3.1.40
   2-Acyl-sn-glycero-3-phosphoglycerol (n-C16:0) + ATP + Hexadecanoate (n-C16:0) => AMP + Phosphatidylglycerol (dihexadecanoyl, n-C16:0) + Diphosphate  (cytosol)
   Genes: ABE2456

110. Lysophospholipase L2 (2-acylglycerophosphotidate, n-C16:1) (r_LPLIPAL2A161), EC 3.1.1.5
   2-hexadec-9-enoyl-sn-glycerol 3-phosphate + H2O => Glycerol 3-phosphate + 2 H+ + Hexadecenoate (n-C16:1)  (cytosol)
   Genes: ABE30ce

111. 2-acyl-glycerophospho-ethanolamine acyltransferase (n-C16:1) (r_2AGPEAT161), EC 2.3.1.40
   2-Acyl-sn-glycero-3-phosphoethanolamine (n-C16:1) + ATP + Hexadecenoate (n-C16:1) => AMP + phosphatidylethanolamine (dihexadec-9enoyl, n-C16:1) + Diphosphate  (cytosol)
   Genes: ABE2456

112. 2-acyl-glycerophospho-glycerol acyltransferase (n-C16:1) (r_2AGPGAT161), EC 2.3.1.40
   2-Acyl-sn-glycero-3-phosphoglycerol (n-C16:1) + ATP + Hexadecenoate (n-C16:1) => AMP + Phosphatidylglycerol (dihexadec-9-enoyl, n-C16:1) + Diphosphate  (cytosol)
   Genes: ABE2456

113. Lysophospholipase L2 (2-acylglycerophosphotidate, n-C18:0) (r_LPLIPAL2A180), EC 3.1.1.5
   2-octadecanoyl-sn-glycerol 3-phosphate + H2O => Glycerol 3-phosphate + 2 H+ + octadecanoate (n-C18:0)  (cytosol)
   Genes: ABE30ce

114. 2-acyl-glycerophospho-ethanolamine acyltransferase (n-C18:0) (r_2AGPEAT180), EC 2.3.1.40
   2-Acyl-sn-glycero-3-phosphoethanolamine (n-C18:0) + ATP + octadecanoate (n-C18:0) => AMP + phosphatidylethanolamine (dioctadecanoyl, n-C18:0) + Diphosphate  (cytosol)
   Genes: ABE2456

115. 2-acyl-glycerophospho-glycerol acyltransferase (n-C18:0) (r_2AGPGAT180), EC 2.3.1.40
   2-Acyl-sn-glycero-3-phosphoglycerol (n-C18:0) + ATP + octadecanoate (n-C18:0) => AMP + Phosphatidylglycerol (dioctadecanoyl, n-C18:0) + Diphosphate  (cytosol)
   Genes: ABE2456